# De Novo Triacylglycerol Biosynthesis TG(22:0/a-21:0/i-12:0) (SMP0106256, PW107297)

Organism: Rattus norvegicus
Category: Metabolic

## Steps
1. NADH + Dihydroxyacetone phosphate + Hydrogen Ion => NAD + Glycerol 3-phosphate; catalysed by Glycerol-3-phosphate dehydrogenase [NAD(+)], cytoplasmic (Gpd1l)
2. Docosanoyl-CoA + Glycerol 3-phosphate => Coenzyme A + LPA(22:0/0:0); catalysed by Glycerol-3-phosphate acyltransferase 2, mitochondrial (Gpat2)
3. Transport: LPA(22:0/0:0) [Mitochondrial Outer Membrane] => LPA(22:0/0:0) [Endoplasmic Reticulum Membrane]
4. Anteisoheneicosanoyl-CoA + LPA(22:0/0:0) => Coenzyme A + PA(22:0/a-21:0); catalysed by 1-acylglycerol-3-phosphate O-acyltransferase 1
5. Water + PA(22:0/a-21:0) => DG(22:0/a-21:0/0:0) + Phosphate; catalysed by Lipin 2
6. DG(22:0/a-21:0/0:0) + Isododecanoyl-CoA => Coenzyme A + TG(22:0/a-21:0/i-12:0); catalysed by Diacylglycerol O-acyltransferase (Dgat1)

## Linked pathways
Glycolysis via Dihydroxyacetone phosphate

## Proteins
Glycerol-3-phosphate dehydrogenase [NAD(+)] (Gpd1l, D3ZAP9); Glycerol-3-phosphate acyltransferase 2, mitochondrial (Gpat2, D3ZI76); 1-acylglycerol-3-phosphate O-acyltransferase 1; Lipin 2; Diacylglycerol O-acyltransferase 1 (Dgat1, Q9ERM3)

## Metabolites
Anteisoheneicosanoyl-CoA; Coenzyme A; DG(22:0/a-21:0/0:0); Dihydroxyacetone phosphate; Docosanoyl-CoA; Glycerol 3-phosphate; Hydrogen Ion; Isododecanoyl-CoA; LPA(22:0/0:0); NAD; NADH; PA(22:0/a-21:0); Phosphate; TG(22:0/a-21:0/i-12:0); Water

## Summary
A triglyceride (TG, triacylglycerol, TAG, or triacylglyceride) is an ester derived from glycerol and three fatty acids. Triglycerides are the main constituents of body fat in humans and other animals, as well as vegetable fat. They are also present in the blood to enable the bidirectional transference of adipose fat and blood glucose from the liver, and are a major component of human skin oils (Wikipedia). De novo biosynthesis of triglycerides is also known as the phosphatidic acid pathway, and it is mainly associated with the liver and adipose tissue. All membrane-localized enzymes are coloured dark green in the image. First, dihydroxyacetone phosphate (or glycerone phosphate) from glycolysis is used by the cytosolic enzyme glycerol-3-phosphate dehydrogenase [NAD(+)] to synthesize sn-glycerol 3-phosphate. Second, the mitochondrial outer membrane enzyme glycerol-3-phosphate acyltransferase esterifies an acyl-group to the sn-1 position of sn-glycerol 3-phosphate to form 1-acyl-sn-glycerol 3-phosphate (lysophosphatidic acid or LPA). The next three steps are localized to the endoplasmic reticulum membrane. The enzyme 1-acyl-sn-glycerol-3-phosphate acyltransferase converts LPA into phosphatidic acid (1,2-diacyl-sn-glycerol 3-phosphate) by esterifying an acyl-group to the sn-2 position of the glycerol backbone. Next, magnesium-dependent phosphatidate phosphatase catalyzes the conversion of phosphatidic acid into diacylglycerol. Last, the enzyme diacylglycerol O-acyltransferase synthesizes triacylglycerol from diacylglycerol and a fatty acyl-CoA.